One subsystem of filtered-Reactions.tbl (DriesClose/Validation-PaRMMoSaHN), a genome-scale metabolic model of an organism or community that the file does not name: 13 reactions and 3 genes.

- 2-Phospho-D-glycerate <-> H2O + Phosphoenolpyruvate in the cytosol. 2-phospho-D-glycerate hydro-lyase (phosphoenolpyruvate-forming) (EC 4.2.1.11), encoded by NOEMGP_00515. KEGG R00658; MetaNetX MNXR97932.
- H+ + ADP + Phosphoenolpyruvate -> Pyruvate + ATP in the cytosol. ATP:pyruvate 2-O-phosphotransferase (EC 2.7.1.40), encoded by NOEMGP_21165. KEGG R00200; MetaNetX MNXR103371.
- CO2 + H+ + Acetyl-CoA + 2 Reducedferredoxin <-> Pyruvate + CoA + 2 Oxidizedferredoxin in the cytosol. pyruvate ferredoxin oxidoreductase (EC 1.2.7.1, 1.2.7.2), encoded by NOEMGP_03035.
- Pyruvate + 2 H+ + CoA + FMN -> CO2 + Acetyl-CoA + FMNH2 in the cytosol. PDH2 (EC 1.2.7.1, 1.2.7.2), encoded by NOEMGP_03035.
- CoA + 2-Oxobutyrate + 2 Oxidizedferredoxin -> CO2 + H+ + Propionyl-CoA + 2 Reducedferredoxin in the cytosol. 2-oxobutanoate:ferredoxin 2-oxidoreductase (CoA-propionylating) (EC 1.2.7.1, 1.2.7.2), encoded by NOEMGP_03035.
- H+ + Phosphoenolpyruvate + GDP -> Pyruvate + GTP in the cytosol. GTP:pyruvate 2-O-phosphotransferase (EC 2.7.1.40), encoded by NOEMGP_21165. KEGG R00430; MetaNetX MNXR100460.
- H+ + Phosphoenolpyruvate + CDP -> Pyruvate + CTP in the cytosol. CTP:pyruvate 2-O-phosphotransferase (EC 2.7.1.40), encoded by NOEMGP_21165. KEGG R00572; MetaNetX MNXR103373.
- H+ + UDP + Phosphoenolpyruvate -> Pyruvate + UTP in the cytosol. UTP:pyruvate 2-O-phosphotransferase (EC 2.7.1.40), encoded by NOEMGP_21165. KEGG R00659; MetaNetX MNXR103372.
- H+ + Phosphoenolpyruvate + IDP -> Pyruvate + ITP in the cytosol. ITP:pyruvate 2-O-phosphotransferase (EC 2.7.1.40), encoded by NOEMGP_21165. KEGG R00724; MetaNetX MNXR103374.
- H+ + Phosphoenolpyruvate + dADP -> Pyruvate + dATP in the cytosol. dATP:pyruvate 2-O-phosphotransferase (EC 2.7.1.40), encoded by NOEMGP_21165. KEGG R01138; MetaNetX MNXR97145.
- H+ + Phosphoenolpyruvate + dGDP -> Pyruvate + dGTP in the cytosol. dGTP:pyruvate 2-O-phosphotransferase (EC 2.7.1.40), encoded by NOEMGP_21165. KEGG R01858; MetaNetX MNXR95613.
- H+ + Phosphoenolpyruvate + NDP -> Pyruvate + NTP in the cytosol. NTP:pyruvate O2-phosphotransferase (EC 2.7.1.40), encoded by NOEMGP_21165. KEGG R02320; MetaNetX MNXR107441.
- 3-Phospho-D-erythronate <-> H2O + Phosphoenol-4-deoxy-3-tetrulosonate in the cytosol. 3-Phospho-D-erythronate hydro-lyase (EC 4.2.1.11), encoded by NOEMGP_00515. KEGG R04206; MetaNetX MNXR108733.

Genes: NOEMGP_21165, NOEMGP_00515, NOEMGP_03035

Subsystem: Entner-Doudoroff pathway II (non-phosphorylative)